A KEGG organism pathway
Organism: Dorea longicatena (Prokaryotes > Bacteria > Clostridia > Dorea)
Genes are placed on KEGG's reference pathway by orthology. The organism may not use every step.

[Reaction sequence 1]
1) D-Fructose 6-phosphate + D-Glyceraldehyde 3-phosphate <=> D-Erythrose 4-phosphate + D-Xylulose 5-phosphate (R01067, EC 2.2.1.1). Catalysed by transketolase: K5I24_09210, K5I24_09215.
2) D-Erythrose 4-phosphate + D-Fructose 6-phosphate <=> Sedoheptulose 7-phosphate + D-Glyceraldehyde 3-phosphate. Sedoheptulose 7-phosphate + D-Glyceraldehyde 3-phosphate <=> D-Erythrose 4-phosphate + D-Fructose 6-phosphate (R08575, EC 2.2.1.2). Catalysed by transaldolase: fsa (K5I24_09220).
3) Sedoheptulose 7-phosphate + D-Glyceraldehyde 3-phosphate <=> D-Ribose 5-phosphate + D-Xylulose 5-phosphate (R01641, EC 2.2.1.1). Catalysed by transketolase: K5I24_09210, K5I24_09215.
4) D-Xylulose 5-phosphate <=> D-Ribulose 5-phosphate. D-Ribulose 5-phosphate <=> D-Xylulose 5-phosphate (R01529, EC 5.1.3.1). Catalysed by ribulose-phosphate 3-epimerase: rpe (K5I24_14895).
5) D-Ribulose 5-phosphate <=> D-Ribose 5-phosphate. D-Ribose 5-phosphate <=> D-Ribulose 5-phosphate (R01056, EC 5.3.1.6). Catalysed by ribose 5-phosphate isomerase B: rpiB (K5I24_12155), K5I24_14360.

[Reaction sequence 2]
1) Acetyl-CoA <=> Acetyl phosphate. Acetyl-CoA + Orthophosphate <=> CoA + Acetyl phosphate (R00230, EC 2.3.1.8). Catalysed by phosphate acetyltransferase: pta (K5I24_02030).
2) Acetyl phosphate <=> Acetate. ATP + Acetate <=> ADP + Acetyl phosphate (R00315, EC 2.7.2.1). Catalysed by acetate kinase: K5I24_02025.

[Reaction sequence 3 (genes listed for only part of it)]
1) CO2 + D-Ribulose 1,5-bisphosphate <=> 3-Phospho-D-glycerate. Reaction R00024. No gene is listed for this step.
2) 3-Phospho-D-glycerate <=> 3-Phospho-D-glyceroyl phosphate. ATP + 3-Phospho-D-glycerate <=> ADP + 3-Phospho-D-glyceroyl phosphate (R01512, EC 2.7.2.3). Catalysed by phosphoglycerate kinase: K5I24_00870.
3) 3-Phospho-D-glyceroyl phosphate <=> D-Glyceraldehyde 3-phosphate. D-Glyceraldehyde 3-phosphate + Orthophosphate + NAD+ <=> 3-Phospho-D-glyceroyl phosphate + NADH + H+ (R01061, EC 1.2.1.12). Catalysed by glyceraldehyde 3-phosphate dehydrogenase (phosphorylating): gap (K5I24_00865).
4) D-Glyceraldehyde 3-phosphate <=> Glycerone phosphate (R01015, EC 5.3.1.1). Catalysed by triosephosphate isomerase (TIM): tpiA (K5I24_00875).
5) D-Glyceraldehyde 3-phosphate + Glycerone phosphate <=> D-Fructose 1,6-bisphosphate. D-Fructose 1,6-bisphosphate <=> Glycerone phosphate + D-Glyceraldehyde 3-phosphate (R01068, EC 4.1.2.13). Catalysed by fructose-bisphosphate aldolase, class II: K5I24_01925, fba (K5I24_12260), K5I24_14355.
6) D-Fructose 1,6-bisphosphate <=> D-Fructose 6-phosphate. D-Fructose 1,6-bisphosphate + H2O <=> D-Fructose 6-phosphate + Orthophosphate (R00762, EC 3.1.3.11). Catalysed by fructose-1,6-bisphosphatase III: K5I24_04325.
7) D-Fructose 6-phosphate + D-Glyceraldehyde 3-phosphate <=> D-Erythrose 4-phosphate + D-Xylulose 5-phosphate. Reaction R01067 (K5I24_09210, K5I24_09215), as in step 1 of reaction sequence 1.
8) D-Erythrose 4-phosphate + Glycerone phosphate <=> Sedoheptulose 1,7-bisphosphate. Sedoheptulose 1,7-bisphosphate <=> Glycerone phosphate + D-Erythrose 4-phosphate (R01829, EC 4.1.2.13). Catalysed by fructose-bisphosphate aldolase, class II: K5I24_01925, fba, K5I24_14355.
9) From the product of step 7: D-Erythrose 4-phosphate + D-Fructose 6-phosphate <=> Sedoheptulose 7-phosphate + D-Glyceraldehyde 3-phosphate. Reaction R08575 (fsa), as in step 2 of reaction sequence 1.
10) From the product of step 8: Sedoheptulose 1,7-bisphosphate <=> Sedoheptulose 7-phosphate. Reaction R01845. No gene is listed for this step.
11) Sedoheptulose 7-phosphate + D-Glyceraldehyde 3-phosphate <=> D-Ribose 5-phosphate + D-Xylulose 5-phosphate. Reaction R01641 (K5I24_09210, K5I24_09215), as in step 3 of reaction sequence 1.
12) D-Ribose 5-phosphate <=> D-Ribulose 5-phosphate. Reaction R01056 (rpiB, K5I24_14360), as in step 5 of reaction sequence 1.
13) From the product of step 11: D-Xylulose 5-phosphate <=> D-Ribulose 5-phosphate. Reaction R01529 (rpe), as in step 4 of reaction sequence 1.
14) D-Ribulose 5-phosphate <=> D-Ribulose 1,5-bisphosphate. Reaction R01523. No gene is listed for this step.

[Reaction sequence 4 (genes listed for only part of it)]
1) beta-D-Glucose 6-phosphate <=> D-Glucono-1,5-lactone 6-phosphate. Reaction R02736 or R10907. No gene is listed for this step.
2) D-Glucono-1,5-lactone 6-phosphate <=> 6-Phospho-D-gluconate. Reaction R02035. No gene is listed for this step.
3) 6-Phospho-D-gluconate <=> D-Ribulose 5-phosphate. Reaction R01528 or R10221. No gene is listed for this step.
4) D-Ribulose 5-phosphate <=> D-Xylulose 5-phosphate. Reaction R01529 (rpe), as in step 4 of reaction sequence 1.
5) From the product of step 3: D-Ribulose 5-phosphate <=> D-Ribose 5-phosphate. Reaction R01056 (rpiB, K5I24_14360), as in step 5 of reaction sequence 1.
6) D-Ribose 5-phosphate + D-Xylulose 5-phosphate <=> Sedoheptulose 7-phosphate + D-Glyceraldehyde 3-phosphate. Reaction R01641 (K5I24_09210, K5I24_09215), as in step 3 of reaction sequence 1.
7) Sedoheptulose 7-phosphate + D-Glyceraldehyde 3-phosphate <=> D-Erythrose 4-phosphate + D-Fructose 6-phosphate. Reaction R08575 (fsa), as in step 2 of reaction sequence 1.
8) D-Erythrose 4-phosphate + D-Xylulose 5-phosphate <=> D-Fructose 6-phosphate + D-Glyceraldehyde 3-phosphate. Reaction R01067 (K5I24_09210, K5I24_09215), as in step 1 of reaction sequence 1.
9) D-Fructose 6-phosphate <=> alpha-D-Glucose 6-phosphate. alpha-D-Glucose 6-phosphate <=> D-Fructose 6-phosphate (R13199, EC 5.3.1.9). Catalysed by glucose-6-phosphate isomerase: K5I24_11765.
10) alpha-D-Glucose 6-phosphate <=> beta-D-Glucose 6-phosphate (R02739, EC 5.3.1.9). Catalysed by glucose-6-phosphate isomerase: K5I24_11765.

[Further reactions]
- Acetyl-CoA <=> Malonyl-CoA. ATP + Acetyl-CoA + HCO3- <=> ADP + Orthophosphate + Malonyl-CoA (R00742, EC 6.4.1.2). Catalysed by acetyl-CoA carboxylase, biotin carboxylase subunit: K5I24_12440; acetyl-CoA carboxylase biotin carboxyl carrier protein: accB (K5I24_12430).
- Fumarate <=> (S)-Malate. (S)-Malate <=> Fumarate + H2O (R01082, EC 4.2.1.2). Catalysed by fumarate hydratase subunit alpha: K5I24_09720; fumarate hydratase subunit beta: K5I24_09715.
- Acetaldehyde <=> Acetyl-CoA. Acetaldehyde + CoA + NAD+ <=> Acetyl-CoA + NADH + H+ (R00228, EC 1.2.1.10). Catalysed by acetaldehyde dehydrogenase / alcohol dehydrogenase: adhE (K5I24_06705).
- Acetyl-CoA <=> Pyruvate. 2 Reduced ferredoxin + Acetyl-CoA + CO2 + 2 H+ <=> 2 Oxidized ferredoxin + Pyruvate + CoA (R01196, EC 1.2.7.1). Catalysed by pyruvate-ferredoxin/flavodoxin oxidoreductase: nifJ (K5I24_05175).
- Acetyl-CoA <=> Pyruvate. Pyruvate + CoA + Oxidized flavodoxin <=> Acetyl-CoA + CO2 + Reduced flavodoxin (R10866, EC 1.2.8.1). Catalysed by pyruvate-ferredoxin/flavodoxin oxidoreductase: nifJ.
- Pyruvate <=> Phosphoenolpyruvate. ATP + Pyruvate + Orthophosphate <=> AMP + Phosphoenolpyruvate + Diphosphate (R00206, EC 2.7.9.1). Catalysed by pyruvate, orthophosphate dikinase: ppdK (K5I24_05075).
- 2-Oxoglutarate <=> Isocitrate. Isocitrate + NADP+ <=> 2-Oxoglutarate + CO2 + NADPH + H+ (R00267, EC 1.1.1.42). Catalysed by isocitrate dehydrogenase: K5I24_01945.
- Oxaloacetate + Acetyl-CoA <=> Citrate. Citrate + CoA <=> Acetyl-CoA + H2O + Oxaloacetate (R00351, EC 2.3.3.1, 2.3.3.3, 2.3.3.5). Catalysed by citrate synthase: K5I24_15360; 2-methylcitrate synthase: K5I24_09440; citrate (Re)-synthase: K5I24_01955.
- Isocitrate <=> Oxalosuccinate. Isocitrate + NADP+ <=> Oxalosuccinate + NADPH + H+ (R01899, EC 1.1.1.42). Catalysed by isocitrate dehydrogenase: K5I24_01945.
- Oxalosuccinate <=> 2-Oxoglutarate. Oxalosuccinate <=> 2-Oxoglutarate + CO2 (R00268, EC 1.1.1.42). Catalysed by isocitrate dehydrogenase: K5I24_01945.
- 2-Oxoglutarate <=> L-Glutamate. L-Glutamate + NADP+ + H2O <=> 2-Oxoglutarate + Ammonia + NADPH + H+ (R00248, EC 1.4.1.13, 1.4.1.4). Catalysed by glutamate dehydrogenase (NADP+): gdhA (K5I24_00025); glutamate synthase (NADPH) large chain: gltB (K5I24_02945); glutamate synthase (NADPH) small chain: gltA (K5I24_01720), K5I24_02940.
- Glycine <=> L-Serine. 5,10-Methylenetetrahydrofolate + Glycine + H2O <=> Tetrahydrofolate + L-Serine (R00945, EC 2.1.2.1). Catalysed by glycine hydroxymethyltransferase: K5I24_03120, K5I24_16715.
- D-Glycerate <=> 2-Phospho-D-glycerate. D-Glycerate + ATP <=> 2-Phospho-D-glycerate + ADP (R08572, EC 2.7.1.165). Catalysed by glycerate 2-kinase: K5I24_07260.
- 2-Phospho-D-glycerate <=> Phosphoenolpyruvate. 2-Phospho-D-glycerate <=> Phosphoenolpyruvate + H2O (R00658, EC 4.2.1.11). Catalysed by enolase 1/2/3: eno (K5I24_14210).
- Phenylacetic acid <=> Phenylacetyl-CoA. ATP + Phenylacetic acid + CoA <=> AMP + Diphosphate + Phenylacetyl-CoA (R02539, EC 6.2.1.30). Catalysed by phenylacetate-CoA ligase: K5I24_12015, K5I24_16320.
- Formate + Tetrahydrofolate <=> 10-Formyltetrahydrofolate. Tetrahydrofolate + Formate + ATP <=> ADP + Orthophosphate + 10-Formyltetrahydrofolate (R00943, EC 6.3.4.3). Catalysed by formate--tetrahydrofolate ligase: K5I24_11940.
- 10-Formyltetrahydrofolate <=> 5,10-Methenyltetrahydrofolate. 5,10-Methenyltetrahydrofolate + H2O <=> 10-Formyltetrahydrofolate + H+ (R01655, EC 3.5.4.9). Catalysed by methylenetetrahydrofolate dehydrogenase (NADP+) / methenyltetrahydrofolate cyclohydrolase: K5I24_14760.
- 5,10-Methenyltetrahydrofolate <=> 5,10-Methylenetetrahydrofolate. 5,10-Methylenetetrahydrofolate + NADP+ <=> 5,10-Methenyltetrahydrofolate + NADPH (R01220, EC 1.5.1.5). Catalysed by methylenetetrahydrofolate dehydrogenase (NADP+) / methenyltetrahydrofolate cyclohydrolase: K5I24_14760.
- 5,10-Methylenetetrahydrofolate <=> 5-Methyltetrahydrofolate. 5-Methyltetrahydrofolate + NAD+ <=> 5,10-Methylenetetrahydrofolate + NADH + H+ (R07168, EC 1.5.1.54). Catalysed by methylenetetrahydrofolate reductase (NADH): metF (K5I24_01120).
- L-Aspartate <=> 4-Phospho-L-aspartate. ATP + L-Aspartate <=> ADP + 4-Phospho-L-aspartate (R00480, EC 2.7.2.4). Catalysed by aspartate kinase: K5I24_01410, K5I24_04295.
- 4-Phospho-L-aspartate <=> L-Aspartate 4-semialdehyde. L-Aspartate 4-semialdehyde + Orthophosphate + NADP+ <=> 4-Phospho-L-aspartate + NADPH + H+ (R02291, EC 1.2.1.11). Catalysed by aspartate-semialdehyde dehydrogenase: asd (K5I24_00470).
- L-Ribulose 5-phosphate <=> D-Xylulose 5-phosphate (R05850, EC 5.1.3.4). Catalysed by L-ribulose-5-phosphate 4-epimerase: K5I24_10900.
- D-Fructose 6-phosphate <=> D-Fructose 1,6-bisphosphate. ATP + D-Fructose 6-phosphate <=> ADP + D-Fructose 1,6-bisphosphate (R00756, EC 2.7.1.11). Catalysed by 6-phosphofructokinase 1: pfkA (K5I24_08695); ATP-dependent phosphofructokinase / diphosphate-dependent phosphofructokinase: K5I24_05810, K5I24_09245, K5I24_09385.
- Oxaloacetate <=> Phosphoenolpyruvate. ATP + Oxaloacetate <=> ADP + Phosphoenolpyruvate + CO2 (R00341, EC 4.1.1.49). Catalysed by phosphoenolpyruvate carboxykinase (ATP): pckA (K5I24_04655).
- 3'-Phosphoadenylyl sulfate <=> Sulfite. Thioredoxin + 3'-Phosphoadenylyl sulfate <=> Thioredoxin disulfide + Sulfite + Adenosine 3',5'-bisphosphate (R02021, EC 1.8.4.8). Catalysed by phosphoadenosine phosphosulfate reductase: K5I24_13540.
- Acetaldehyde <=> Acetate. Acetaldehyde + NAD+ + H2O <=> Acetate + NADH + H+ (R00710, EC 1.2.1.3). Catalysed by aldehyde dehydrogenase (NAD+): K5I24_07240.
- Acetylene <=> Ethylene. Acetylene + Reduced ferredoxin + 2 H+ + ATP + H2O <=> Ethylene + Oxidized ferredoxin + ADP + Orthophosphate (R05496, EC 1.18.6.1). Catalysed by nitrogenase iron protein NifH: K5I24_07365, K5I24_07405.
- Ethylene glycol <=> Glycolaldehyde. Ethylene glycol + NAD+ <=> Glycolaldehyde + NADH + H+ (R01781, EC 1.1.1.77). Catalysed by lactaldehyde reductase: fucO (K5I24_15025).
- Pyruvate <=> Phosphoenolpyruvate. ATP + Pyruvate <=> ADP + Phosphoenolpyruvate (R00200, EC 2.7.1.40). Catalysed by pyruvate kinase: pyk (K5I24_02095).
- Pyruvate <=> Acetyl-CoA. Pyruvate + CoA + NAD+ <=> Acetyl-CoA + CO2 + NADH + H+ (R00209, EC 1.2.1.104). Catalysed by dihydrolipoyl dehydrogenase: lpdA (K5I24_16745).
- Pyruvate <=> Acetyl-CoA. Acetyl-CoA + Formate <=> CoA + Pyruvate (R00212, EC 2.3.1.54). Catalysed by formate C-acetyltransferase: pflB (K5I24_02300).
- L-Glutamate <=> L-Glutamine. 2 L-Glutamate + NADP+ <=> L-Glutamine + 2-Oxoglutarate + NADPH + H+ (R00114, EC 1.4.1.13). Catalysed by glutamate synthase (NADPH) large chain: gltB; glutamate synthase (NADPH) small chain: gltA, K5I24_02940.
- 2-Oxoglutarate <=> Succinyl-CoA. 2-Oxoglutarate + CoA + NAD+ <=> Succinyl-CoA + CO2 + NADH + H+ (R08549, EC 1.2.1.105). Catalysed by dihydrolipoyl dehydrogenase: lpdA.
- L-Glutamate <=> L-Glutamyl-tRNA(Glu). tRNA(Glu) + L-Glutamate + ATP <=> L-Glutamyl-tRNA(Glu) + Diphosphate + AMP (R05578, EC 6.1.1.17). Catalysed by glutamyl-tRNA synthetase: gltX (K5I24_02385).
- 3-Phospho-D-glycerate <=> 3-Phosphonooxypyruvate. 3-Phospho-D-glycerate + NAD+ <=> 3-Phosphonooxypyruvate + NADH + H+ (R01513, EC 1.1.1.95). Catalysed by D-3-phosphoglycerate dehydrogenase / 2-oxoglutarate reductase: K5I24_02270.
- Glycerone phosphate <=> Methylglyoxal. Glycerone phosphate <=> Methylglyoxal + Orthophosphate (R01016, EC 4.2.3.3). Catalysed by methylglyoxal synthase: K5I24_00550, mgsA (K5I24_01540).
- D-Fructose 6-phosphate <=> D-Erythrose 4-phosphate. D-Fructose 6-phosphate + Orthophosphate <=> Acetyl phosphate + D-Erythrose 4-phosphate + H2O (R00761, EC 4.1.2.22). Catalysed by xylulose-5-phosphate/fructose-6-phosphate phosphoketolase: K5I24_06285.
- D-Fructose 6-phosphate <=> D-Fructose 1,6-bisphosphate. Diphosphate + D-Fructose 6-phosphate <=> Orthophosphate + D-Fructose 1,6-bisphosphate (R00764, EC 2.7.1.90). Catalysed by ATP-dependent phosphofructokinase / diphosphate-dependent phosphofructokinase: K5I24_05810, K5I24_09245, K5I24_09385.
- D-Ribose 5-phosphate <=> 5-Phospho-alpha-D-ribose 1-diphosphate. ATP + D-Ribose 5-phosphate <=> AMP + 5-Phospho-alpha-D-ribose 1-diphosphate (R01049, EC 2.7.6.1). Catalysed by ribose-phosphate pyrophosphokinase: K5I24_02260, K5I24_09355.
- Glutaconyl-1-CoA <=> Crotonoyl-CoA. Glutaconyl-1-CoA <=> Crotonoyl-CoA + CO2 (R03028, EC 1.3.8.6, 7.2.4.5). Catalysed by carboxybiotin decarboxylase: K5I24_00595; glutaconyl-CoA/methylmalonyl-CoA decarboxylase subunit gamma: K5I24_00590.
- L-Serine <=> O-Acetyl-L-serine. L-Serine + Acetyl-CoA <=> O-Acetyl-L-serine + CoA (R00586, EC 2.3.1.30). Catalysed by serine O-acetyltransferase: cysE (K5I24_00070).
- Hydrogen sulfide + O-Acetyl-L-serine <=> Acetate + L-Cysteine. O-Acetyl-L-serine + Hydrogen sulfide <=> L-Cysteine + Acetate (R00897, EC 2.5.1.47). Catalysed by cysteine synthase: cysK (K5I24_13760).
- L-Serine <=> 5,10-Methylenetetrahydromethanopterin. L-Serine + 5,6,7,8-Tetrahydromethanopterin <=> 5,10-Methylenetetrahydromethanopterin + Glycine + H2O (R09099, EC 2.1.2.1). Catalysed by glycine hydroxymethyltransferase: K5I24_03120, K5I24_16715.
- 2-Phospho-D-glycerate <=> 3-Phospho-D-glycerate (R01518, EC 5.4.2.12). Catalysed by 2,3-bisphosphoglycerate-independent phosphoglycerate mutase: gpmI (K5I24_00880).
- alpha-D-Glucose 6-phosphate <=> beta-D-Fructose 6-phosphate (R02740, EC 5.3.1.9). Catalysed by glucose-6-phosphate isomerase: K5I24_11765.
- 4-Hydroxybenzoate <=> Phenol. 4-Hydroxybenzoate <=> Phenol + CO2 (R01238, EC 4.1.1.61). Catalysed by flavin prenyltransferase: K5I24_09490.
- L-Aspartate 4-semialdehyde <=> (2S,4S)-4-Hydroxy-2,3,4,5-tetrahydrodipicolinate. L-Aspartate 4-semialdehyde + Pyruvate <=> (2S,4S)-4-Hydroxy-2,3,4,5-tetrahydrodipicolinate + H2O (R10147, EC 4.3.3.7). Catalysed by 4-hydroxy-tetrahydrodipicolinate synthase: dapA (K5I24_04335), dapA (K5I24_14345).
- Ammonia <=> L-Glutamine. ATP + L-Glutamate + Ammonia <=> ADP + Orthophosphate + L-Glutamine (R00253, EC 6.3.1.2). Catalysed by glutamine synthetase: K5I24_12265, glnA (K5I24_14060).
- 3'-Phosphoadenylyl sulfate <=> Adenylyl sulfate. 3'-Phosphoadenylyl sulfate + H2O <=> Adenylyl sulfate + Orthophosphate (R00508, EC 3.1.3.7). Catalysed by bifunctional oligoribonuclease and PAP phosphatase NrnA: K5I24_00985.
- O-Succinyl-L-homoserine + Hydrogen sulfide <=> L-Homocysteine + Succinate (R01288, EC 2.5.1.48). Catalysed by cystathionine gamma-synthase: K5I24_13780.
- Nitrogen <=> Ammonia. 16 ATP + Nitrogen + 8 Reduced ferredoxin + 8 H+ + 16 H2O <=> 16 Orthophosphate + 16 ADP + 8 Oxidized ferredoxin + 2 Ammonia + Hydrogen (R05185, EC 1.18.6.1). Catalysed by nitrogenase iron protein NifH: K5I24_07365, K5I24_07405.
- Thiosulfate <=> Sulfite. Thiosulfate + Cyanide ion <=> Sulfite + Thiocyanate (R01931, EC 2.8.1.1). Catalysed by thiosulfate sulfurtransferase: K5I24_15580.
- Carbamoyl phosphate <=> Ammonia + CO2. ATP + Ammonia + HCO3- <=> ADP + Carbamoyl phosphate + H2O (R00150, EC 2.7.2.2). Catalysed by carbamate kinase: K5I24_05325.
- O-Phospho-L-serine <=> L-Serine. O-Phospho-L-serine + H2O <=> L-Serine + Orthophosphate (R00582, EC 3.1.3.3). Catalysed by phosphoserine / homoserine phosphotransferase: thrH (K5I24_07525).
- Ethanol <=> Acetaldehyde. Ethanol + NAD+ <=> Acetaldehyde + NADH + H+ (R00754, EC 1.1.1.1). Catalysed by acetaldehyde dehydrogenase / alcohol dehydrogenase: adhE.
- D-Fructose 1-phosphate <=> Glycerone phosphate. D-Fructose 1-phosphate <=> Glycerone phosphate + D-Glyceraldehyde (R02568, EC 4.1.2.13). Catalysed by fructose-bisphosphate aldolase, class II: K5I24_01925, fba, K5I24_14355.
- alpha-D-Glucose <=> beta-D-Glucose (R01602, EC 5.1.3.3). Catalysed by aldose 1-epimerase: K5I24_03560.
- beta-D-Glucose <=> beta-D-Glucose 6-phosphate. ATP + beta-D-Glucose <=> ADP + beta-D-Glucose 6-phosphate (R01600, EC 2.7.1.2). Catalysed by glucokinase: K5I24_04375.
- alpha-D-Glucose <=> alpha-D-Glucose 6-phosphate. ATP + alpha-D-Glucose <=> ADP + alpha-D-Glucose 6-phosphate (R01786, EC 2.7.1.2). Catalysed by glucokinase: K5I24_04375.
- D-Glucose 1-phosphate <=> alpha-D-Glucose 6-phosphate (R00959, EC 5.4.2.2). Catalysed by phosphoglucomutase: K5I24_14465.
- Butanal <=> Butanoyl-CoA. Butanal + CoA + NAD+ <=> Butanoyl-CoA + NADH + H+ (R01172, EC 1.2.1.10). Catalysed by acetaldehyde dehydrogenase / alcohol dehydrogenase: adhE.
- myo-Inositol <=> 2,4,6/3,5-Pentahydroxycyclohexanone. myo-Inositol + NAD+ <=> 2,4,6/3,5-Pentahydroxycyclohexanone + NADH + H+ (R01183, EC 1.1.1.18). Catalysed by myo-inositol 2-dehydrogenase / D-chiro-inositol 1-dehydrogenase: iolG (K5I24_14255).
- 2,4,6/3,5-Pentahydroxycyclohexanone <=> 3D-3,5/4-Trihydroxycyclohexane-1,2-dione. 2,4,6/3,5-Pentahydroxycyclohexanone <=> 3D-3,5/4-Trihydroxycyclohexane-1,2-dione + H2O (R02782, EC 4.2.1.44). Catalysed by inosose dehydratase: iolE (K5I24_14250).
- 3D-3,5/4-Trihydroxycyclohexane-1,2-dione <=> 5-Deoxy-D-glucuronate. 3D-3,5/4-Trihydroxycyclohexane-1,2-dione + H2O <=> 5-Deoxy-D-glucuronate (R08603, EC 3.7.1.22). Catalysed by 3D-(3,5/4)-trihydroxycyclohexane-1,2-dione acylhydrolase (decyclizing): iolD (K5I24_14330).
- 5-Deoxy-D-glucuronate <=> 2-Deoxy-5-keto-D-gluconic acid (R08503, EC 5.3.1.30). Catalysed by 5-deoxy-glucuronate isomerase: K5I24_14335.
- 2-Deoxy-5-keto-D-gluconic acid <=> 2-Deoxy-5-keto-D-gluconic acid 6-phosphate. 2-Deoxy-5-keto-D-gluconic acid + ATP <=> 2-Deoxy-5-keto-D-gluconic acid 6-phosphate + ADP (R05661, EC 2.7.1.92). Catalysed by 5-dehydro-2-deoxygluconokinase: iolC (K5I24_14325).
- Benzoyl phosphate <=> Benzoate. Benzoyl phosphate + H2O <=> Benzoate + Orthophosphate (R01421, EC 3.6.1.7). Catalysed by acylphosphatase: K5I24_05285.
- L-Homoserine <=> O-Phospho-L-homoserine. ATP + L-Homoserine <=> ADP + O-Phospho-L-homoserine (R01771, EC 2.7.1.39). Catalysed by phosphoserine / homoserine phosphotransferase: thrH.
- O-Phospho-L-homoserine <=> L-Threonine. O-Phospho-L-homoserine + H2O <=> L-Threonine + Orthophosphate (R01466, EC 4.2.3.1). Catalysed by threonine synthase: thrC (K5I24_04660).
- L-Threonine <=> Glycine. L-Threonine <=> Glycine + Acetaldehyde (R00751, EC 4.1.2.48). Catalysed by threonine aldolase: K5I24_06540.
- L-Homoserine <=> L-Aspartate 4-semialdehyde. L-Homoserine + NAD+ <=> L-Aspartate 4-semialdehyde + NADH + H+ (R01773, EC 1.1.1.3). Catalysed by homoserine dehydrogenase: K5I24_03315, K5I24_04300.
- L-Homoserine <=> L-Aspartate 4-semialdehyde. L-Homoserine + NADP+ <=> L-Aspartate 4-semialdehyde + NADPH + H+ (R01775, EC 1.1.1.3). Catalysed by homoserine dehydrogenase: K5I24_03315, K5I24_04300.
- L-Homoserine <=> O-Succinyl-L-homoserine. Succinyl-CoA + L-Homoserine <=> CoA + O-Succinyl-L-homoserine (R01777, EC 2.3.1.46). Catalysed by homoserine O-succinyltransferase/O-acetyltransferase: metA (K5I24_00200).
- LL-2,6-Diaminoheptanedioate <=> meso-2,6-Diaminoheptanedioate (R02735, EC 5.1.1.7). Catalysed by diaminopimelate epimerase: dapF (K5I24_14070), dapF (K5I24_15775).
- meso-2,6-Diaminoheptanedioate <=> L-Lysine. meso-2,6-Diaminoheptanedioate <=> L-Lysine + CO2 (R00451, EC 4.1.1.20). Catalysed by diaminopimelate decarboxylase: K5I24_02085.
- D-Fructose <=> D-Fructose 1-phosphate. Protein N(pi)-phospho-L-histidine + D-Fructose <=> Protein histidine + D-Fructose 1-phosphate (R03232, EC 2.7.1.202). Catalysed by fructose PTS system EIIBC or EIIC component: K5I24_09200.
- D-Allose 6-phosphate <=> D-Allulose 6-phosphate (R09030, EC 5.3.1.6). Catalysed by ribose 5-phosphate isomerase B: rpiB, K5I24_14360.
- O-Phospho-L-serine <=> 3-Phosphonooxypyruvate. O-Phospho-L-serine + 2-Oxoglutarate <=> 3-Phosphonooxypyruvate + L-Glutamate (R04173, EC 2.6.1.52). Catalysed by phosphoserine aminotransferase: serC (K5I24_02275).
- 2,3,4,5-Tetrahydrodipicolinate <=> (2S,4S)-4-Hydroxy-2,3,4,5-tetrahydrodipicolinate. 2,3,4,5-Tetrahydrodipicolinate + NAD+ + H2O <=> (2S,4S)-4-Hydroxy-2,3,4,5-tetrahydrodipicolinate + NADH + H+ (R04198, EC 1.17.1.8). Catalysed by 4-hydroxy-tetrahydrodipicolinate reductase: dapB (K5I24_04330), dapB (K5I24_05340).
- 2,3,4,5-Tetrahydrodipicolinate <=> (2S,4S)-4-Hydroxy-2,3,4,5-tetrahydrodipicolinate. 2,3,4,5-Tetrahydrodipicolinate + NADP+ + H2O <=> (2S,4S)-4-Hydroxy-2,3,4,5-tetrahydrodipicolinate + NADPH + H+ (R04199, EC 1.17.1.8). Catalysed by 4-hydroxy-tetrahydrodipicolinate reductase: dapB.
- N-Succinyl-LL-2,6-diaminoheptanedioate <=> N-Succinyl-2-L-amino-6-oxoheptanedioate. N-Succinyl-LL-2,6-diaminoheptanedioate + 2-Oxoglutarate <=> N-Succinyl-2-L-amino-6-oxoheptanedioate + L-Glutamate (R04475, EC 2.6.1.17). Catalysed by acetylornithine/N-succinyldiaminopimelate aminotransferase: K5I24_01165, K5I24_16140.
- Chloroacetaldehyde <=> Chloroacetic acid. Chloroacetaldehyde + NAD+ + H2O <=> Chloroacetic acid + NADH + H+ (R05286, EC 1.2.1.3). Catalysed by aldehyde dehydrogenase (NAD+): K5I24_07240.
- trans-3-Chloro-2-propene-1-ol <=> trans-3-Chloroallyl aldehyde. trans-3-Chloro-2-propene-1-ol + NAD+ <=> trans-3-Chloroallyl aldehyde + NADH + H+ (R05233, EC 1.1.1.1). Catalysed by acetaldehyde dehydrogenase / alcohol dehydrogenase: adhE.
- trans-3-Chloroallyl aldehyde <=> trans-3-Chloroacrylic acid. trans-3-Chloroallyl aldehyde + H2O <=> trans-3-Chloroacrylic acid + 2 H+ (R05237, EC 1.2.1.3). Catalysed by aldehyde dehydrogenase (NAD+): K5I24_07240.
- cis-3-Chloro-2-propene-1-ol <=> cis-3-Chloroallyl aldehyde. cis-3-Chloro-2-propene-1-ol + NAD+ <=> cis-3-Chloroallyl aldehyde + NADH + H+ (R05234, EC 1.1.1.1). Catalysed by acetaldehyde dehydrogenase / alcohol dehydrogenase: adhE.
- cis-3-Chloroallyl aldehyde <=> cis-3-Chloroacrylic acid. cis-3-Chloroallyl aldehyde + H2O <=> cis-3-Chloroacrylic acid + 2 H+ (R05238, EC 1.2.1.3). Catalysed by aldehyde dehydrogenase (NAD+): K5I24_07240.
- Lactoyl-CoA <=> (S)-Lactate. Lactoyl-CoA + Acetate <=> (S)-Lactate + Acetyl-CoA (R05508, EC 2.8.3.1). Catalysed by propionate CoA-transferase: K5I24_02870.
- 1-Hydroxymethylnaphthalene <=> 1-Naphthaldehyde. 1-Hydroxymethylnaphthalene + NAD+ <=> 1-Naphthaldehyde + NADH + H+ (R06917, EC 1.1.1.1). Catalysed by acetaldehyde dehydrogenase / alcohol dehydrogenase: adhE.
- (2-Naphthyl)methanol <=> 2-Naphthaldehyde. (2-Naphthyl)methanol + NAD+ <=> 2-Naphthaldehyde + NADH + H+ (R06927, EC 1.1.1.1). Catalysed by acetaldehyde dehydrogenase / alcohol dehydrogenase: adhE.
- Gallate <=> 1,2,3-Trihydroxybenzene. Gallate <=> 1,2,3-Trihydroxybenzene + CO2 (R03247, EC 4.1.1.59). Catalysed by gallate decarboxylase subunit C: K5I24_09495.
- 1D-chiro-Inositol <=> 1-Keto-D-chiro-inositol. 1D-chiro-Inositol + NAD+ <=> 1-Keto-D-chiro-inositol + NADH + H+ (R09951, EC 1.1.1.369). Catalysed by myo-inositol 2-dehydrogenase / D-chiro-inositol 1-dehydrogenase: iolG.

The pathway described above: Microbial metabolism in diverse environments - Dorea longicatena
KEGG pathway dlo01120
Class: Pathway map

[Modules complete in this genome]
- Pentose phosphate pathway, non-oxidative phase, fructose-6P => ribose-5P (M00007)
- Phosphate acetyltransferase-acetate kinase pathway, acetyl-CoA => acetate (M00579)
